Gut microbiome atlas model msp_0792: Ether lipid metabolism
Organism: Clostridium perfringens (metagenomic species pangenome msp_0792)
3 reactions.
The model file names no subsystems; reactions are grouped by the subsystem or pathway that their identifiers have in BiGG, VMH, KEGG or MetaCyc, so a group may be only a fragment of its pathway.

reaction | equation | compartment | EC | gene rule | PMID
rxn06664: Acetyl-CoA:1-alkyl-sn-glycero-3-phosphate 2-O-acetyltransferase | Acyl-CoA + 1-Alkyl-sn-glycero-3-phosphate -> CoA + 2-Acyl-1-alkyl-sn-glycero-3-phosphate | cytosol | 2.3.1.51 | - | -
rxn07258: Plasmenylethanolamine ethanolamine phosphohydrolase | H2O + H+ + Plasmenylethanolamine -> Phosphoethanolamine + 1-Alkenyl-2-acylglycerol | cytosol | 3.1.4.3 | - | -
rxn07262 | H2O + H+ + Plasmenylethanolamine -> Aminoethanol + 2-Acyl-1-(1-alkenyl)-sn-glycero-3-phosphate | cytosol | 3.1.4.4 | - | -